oxygenic photosynthesis in Linum usitatissimum
Subsystem of Linum_usitatissimum_SEED_model (dengxiao01/model_contorl), a genome-scale metabolic model of Linum usitatissimum. It holds 5 reactions and 29 genes.
The model file names no subsystems; reactions are grouped by the subsystem or pathway that their identifiers have in BiGG, VMH, KEGG or MetaCyc, so a group may be only a fragment of its pathway.

- NADP + H+ + 2 Reduced-ferredoxins => NADPH + 2 Oxidized-ferredoxins in the cytosol_0. TPNH ferredoxin reductase (EC 1.18.1.2), encoded by Lus10028451 or Lus10038538 or Lus10041904 or Lus10023266.
- NADP + H+ + 2 Reduced-ferredoxins => NADPH + 2 Oxidized-ferredoxins in the stroma_0. TPNH ferredoxin reductase d0 (EC 1.18.1.2), encoded by Lus10028451 or Lus10038538 or Lus10041904 or Lus10023266.
- 2 Oxidized-Plastocyanins + (all-E)-2,3-dimethyl-5-(3,7,11,15,19,23,27,31,35-nonamethyl-2,6,10,14,18,22,26,30,34-hexatricontanonaenyl)-1,4-benzenediol => 2 H+ + (all-E)-2,3-dimethyl-5-(3,7,11,15,19,23,27,31,35-nonamethyl-2,6,10,14,18,22,26,30,34-hexatricontanonaenyl)-2,5-cyclohexadiene-1-4-dione + 2 Plastocyanin-Reduced in the cytosol_0. plastoquinol plastocyanin reductase (EC 1.10.9.1, 1.10.99.1), encoded by Lus10039739 or Lus10018521.
- 2 Oxidized-Plastocyanins + (all-E)-2,3-dimethyl-5-(3,7,11,15,19,23,27,31,35-nonamethyl-2,6,10,14,18,22,26,30,34-hexatricontanonaenyl)-1,4-benzenediol => 2 H+ + (all-E)-2,3-dimethyl-5-(3,7,11,15,19,23,27,31,35-nonamethyl-2,6,10,14,18,22,26,30,34-hexatricontanonaenyl)-2,5-cyclohexadiene-1-4-dione + 2 Plastocyanin-Reduced in the stroma_0. plastoquinol plastocyanin reductase d0 (EC 1.10.9.1, 1.10.99.1), encoded by Lus10039739 or Lus10018521.
- 2 H2O + 4 hn + 2 (all-E)-2,3-dimethyl-5-(3,7,11,15,19,23,27,31,35-nonamethyl-2,6,10,14,18,22,26,30,34-hexatricontanonaenyl)-2,5-cyclohexadiene-1-4-dione => O2 + 2 (all-E)-2,3-dimethyl-5-(3,7,11,15,19,23,27,31,35-nonamethyl-2,6,10,14,18,22,26,30,34-hexatricontanonaenyl)-1,4-benzenediol in the stroma_0. H2O:plastoquinone reductase (light-dependent) (EC 1.10.3.9), encoded by (Lus10026205 or Lus10042461) or (Lus10025676 or Lus10042720 or Lus10029680 or Lus10018163) or (Lus10006593 or Lus10006594) or (Lus10016783 or Lus10022479) or (Lus10029823 or Lus10020717) or (Lus10020071 or Lus10018385 or Lus10007627) or (Lus10018771 or Lus10024858) or Lus10033434 or (Lus10017401 or Lus10010200) or (Lus10003328 or Lus10022632) or Lus10004895.

Genes: Lus10028451, Lus10038538, Lus10041904, Lus10023266, Lus10039739, Lus10018521, Lus10026205, Lus10042461, Lus10025676, Lus10042720, Lus10029680, Lus10018163, Lus10006593, Lus10006594, Lus10016783, Lus10022479, Lus10029823, Lus10020717, Lus10020071, Lus10018385, Lus10007627, Lus10018771, Lus10024858, Lus10033434, Lus10017401, Lus10010200, Lus10003328, Lus10022632, Lus10004895